Model Exported from COBRA Toolbox (emilpaulitz/PCM): MetaCyc:NAD salvage (plants)
Organism: an organism or community that the file does not name
5 reactions and 1 gene.

1. NAD+ phosphohydrolase (R00103), EC 3.6.1.22, 3.6.1.9
   H2O, water + NAD+ + 0.00900115 prot_Q94A82 -> Adenosine 5-monophosphate + 2 H+, proton + Nicotinamide D-ribonucleotide  (chloroplast)
   Genes: At5g20070
   Note: Imported from aragem model, gpr from Uniprot

2. nicotinamide amidohydrolase (R01268), EC 3.5.1.19
   H2O, water + H+, proton + Nicotinamide + 0.447453 prot_standard -> Nicotinate + Ammonia  (chloroplast)
   Note: Evidence and GPR from Uniprot or BRENDA

3. 5-phospho-alpha-D-ribose 1-diphosphate:nicotinate ligase (ADP, diphosphate-forming) (R01724), EC 6.3.4.21
   H2O, water + Adenosine 5-triphosphate + Nicotinate + 5-Phosphoribosyl 1-pyrophosphate + 0.447453 prot_standard -> Adenosine 5-diphosphate + Orthophosphate + Diphosphate, Pyrophosphate + H+, proton + Nicotinic acid ribonucleotide  (chloroplast)
   Note: Evidence and GPR from Uniprot or BRENDA

4. ATP:nicotinamide-nucleotide adenylyltransferase (R03005), EC 2.7.7.1, 2.7.7.18
   Adenosine 5-triphosphate + H+, proton + Nicotinic acid ribonucleotide + 0.447453 prot_standard -> Diphosphate, Pyrophosphate + Deamino-NAD+  (chloroplast)
   Note: Evidence and GPR from Uniprot or BRENDA

5. deamido-NAD+:L-glutamine amido-ligase (AMP-forming) (R00257), EC 6.3.5.1
   H2O, water + Adenosine 5-triphosphate + Glutamine + Deamino-NAD+ + 0.447453 prot_standard -> Adenosine 5-monophosphate + Diphosphate, Pyrophosphate + Glutamate + H+, proton + NAD+  (chloroplast)
   Note: Evidence and GPR from Uniprot or BRENDA